One subsystem of Roseibacterium-elongatum (paromita98/RECONSTRUCTION-OF-GENOME-SCALE-METABOLIC-MODEL), a genome-scale metabolic model of Roseicyclus elongatus: 11 reactions and 5 genes.

reaction | equation | compartment | EC | gene rule | PMID
ATP:D-glucose 6-phosphotransferase | D-Glucose + ATP => H+ + ADP + D-glucose-6-phosphate | cytosol | 2.7.1.1, 2.7.1.2 | - | -
D-glucose-6-phosphate aldose-ketose-isomerase | D-glucose-6-phosphate <=> D-fructose-6-phosphate | cytosol | 5.3.1.9 | NZ_CP004372_1_2918355_2916823 | -
beta-D-Glucose 6-phosphate ketol-isomerase | beta-D-Glucose 6-phosphate <=> D-fructose-6-phosphate | cytosol | 5.3.1.9 | NZ_CP004372_1_2918355_2916823 | -
alpha-D-Glucose 6-phosphate ketol-isomerase | D-glucose-6-phosphate <=> beta-D-Glucose 6-phosphate | cytosol | 5.3.1.9 | NZ_CP004372_1_2918355_2916823 | -
ATP:beta-D-glucose 6-phosphotransferase | beta-D-Glucose + ATP => H+ + ADP + beta-D-Glucose 6-phosphate | cytosol | 2.7.1.1, 2.7.1.2 | - | -
Acetyl-CoA:D-glucosamine-6-phosphate N-acetyltransferase | Acetyl-CoA + D-Glucosamine phosphate => H+ + CoA + N-Acetyl-D-glucosamine 6-phosphate | cytosol | 2.3.1.4 | NZ_CP004372_1_203352_201802 or NZ_CP004372_1_455638_457125 | -
N-Acetyl-D-glucosamine 1-phosphate 1,6-phosphomutase | N-Acetyl-D-glucosamine 6-phosphate <=> N-Acetyl-D-glucosamine1-phosphate | cytosol | 5.4.2.3, 2.7.5.2 | - | -
UTP:N-acetyl-alpha-D-glucosamine-1-phosphate uridylyltransferase | UTP + N-Acetyl-D-glucosamine1-phosphate <=> PPi + UDP-N-acetylglucosamine | cytosol | 2.7.7.23 | NZ_CP004372_1_93743_95068 | -
UDP-N-acetyl-D-glucosamine 4-epimerase | UDP-N-acetylglucosamine <=> UDP-N-acetyl-D-galactosamine | cytosol | 5.1.3.2 | NZ_CP004372_1_1185451_1184456 | -
ATP:alpha-D-glucose 6-phosphotransferase | ATP + ALPHA-D-GLUCOSE => H+ + ADP + 6-O-phosphonato-alpha-D-glucopyranose | cytosol | 2.7.1.1, 2.7.1.2 | - | -
alpha-D-Glucose 6-phosphate ketol-isomerase | 6-O-phosphonato-alpha-D-glucopyranose <=> 6-O-phosphonato-beta-D-fructofuranose | cytosol | 5.3.1.9 | NZ_CP004372_1_2918355_2916823 | -

Genes: NZ_CP004372_1_93743_95068, NZ_CP004372_1_1185451_1184456, NZ_CP004372_1_2918355_2916823, NZ_CP004372_1_203352_201802, NZ_CP004372_1_455638_457125

Subsystem: UDP-N-acetyl-D-galactosamine biosynthesis II